De Novo Triacylglycerol Biosynthesis TG(22:2(13Z,16Z)/18:4(6Z,9Z,12Z,15Z)/22:2(13Z,16Z)) (SMP0025174, PW026049)

Organism: Homo sapiens
Category: Metabolic

Description:
A triglyceride (TG, triacylglycerol, TAG, or triacylglyceride) is an ester derived from glycerol and three fatty acids. Triglycerides are the main constituents of body fat in humans and other animals, as well as vegetable fat. They are also present in the blood to enable the bidirectional transference of adipose fat and blood glucose from the liver, and are a major component of human skin oils. (Wikipedia) De novo biosynthesis of triglycerides is also known as the phosphatidic acid pathway, and it is mainly associated with the liver and adipose tissue. All membrane-localized enzymes are coloured dark green in the image. First, dihydroxyacetone phosphate (or glycerone phosphate) from glycolysis is used by the cytosolic enzyme glycerol-3-phosphate dehydrogenase [NAD(+)] to synthesize sn-glycerol 3-phosphate. Second, the mitochondrial outer membrane enzyme glycerol-3-phosphate acyltransferase esterifies an acyl-group to the sn-1 position of sn-glycerol 3-phosphate to form 1-acyl-sn-glycerol 3-phosphate (lysophosphatidic acid or LPA). The next three steps are localized to the endoplasmic reticulum membrane. The enzyme 1-acyl-sn-glycerol-3-phosphate acyltransferase converts LPA into phosphatidic acid (1,2-diacyl-sn-glycerol 3-phosphate) by esterifying an acyl-group to the sn-2 position of the glycerol backbone. Next, magnesium-dependent phosphatidate phosphatase catalyzes the conversion of phosphatidic acid into diacylglycerol. Last, the enzyme diacylglycerol O-acyltransferase synthesizes triacylglycerol from diacylglycerol and a fatty acyl-CoA.

Steps:
1. NADH + Dihydroxyacetone phosphate + Hydrogen Ion => NAD + Glycerol 3-phosphate; catalysed by Glycerol-3-phosphate dehydrogenase [NAD(+)], cytoplasmic (GPD1)
2. Docosadienoyl-CoA + Glycerol 3-phosphate => Coenzyme A + LPA(22:2(13Z,16Z)/0:0); catalysed by Glycerol-3-phosphate acyltransferase 1, mitochondrial (GPAM)
3. LPA(22:2(13Z,16Z)/0:0) + Stearidonoyl-CoA => Coenzyme A + PA(22:2(13Z,16Z)/18:4(6Z,9Z,12Z,15Z)); catalysed by 1-acyl-sn-glycerol-3-phosphate acyltransferase alpha (AGPAT1)
4. Water + PA(22:2(13Z,16Z)/18:4(6Z,9Z,12Z,15Z)) => DG(22:2(13Z,16Z)/18:4(6Z,9Z,12Z,15Z)/0:0) + Phosphate; catalysed by Phosphatidate phosphatase LPIN1 (LPIN1)
5. DG(22:2(13Z,16Z)/18:4(6Z,9Z,12Z,15Z)/0:0) + Docosadienoyl-CoA => TG(22:2(13Z,16Z)/18:4(6Z,9Z,12Z,15Z)/22:2(13Z,16Z)) + Coenzyme A; catalysed by Diacylglycerol O-acyltransferase 1 (DGAT1)

Linked pathways:
Glycolysis via Dihydroxyacetone phosphate

Proteins:
Glycerol-3-phosphate acyltransferase 1, mitochondrial (GPAM, Q9HCL2); Glycerol-3-phosphate dehydrogenase [NAD(+)], cytoplasmic (GPD1, P21695); 1-acyl-sn-glycerol-3-phosphate acyltransferase alpha (AGPAT1, Q99943); Diacylglycerol O-acyltransferase 1 (DGAT1, O75907); Phosphatidate phosphatase LPIN1 (LPIN1, Q14693)

Metabolites:
Coenzyme A; DG(22:2(13Z,16Z)/18:4(6Z,9Z,12Z,15Z)/0:0); Dihydroxyacetone phosphate; Docosadienoyl-CoA; Glycerol 3-phosphate; Hydrogen Ion; LPA(22:2(13Z,16Z)/0:0); NAD; NADH; PA(22:2(13Z,16Z)/18:4(6Z,9Z,12Z,15Z)); Phosphate; Stearidonoyl-CoA; TG(22:2(13Z,16Z)/18:4(6Z,9Z,12Z,15Z)/22:2(13Z,16Z)); Water

References:
PMID 18238778, PMID 21873652, PMID 16214399, PMID 8944226, PMID 24549054, PMID 7772607, PMID 14702039, PMID 17974005